Citric acid cycle in Selenomonas ruminantium L14
Subsystem of AGORA2 Selenomonas ruminantium L14, a genome-scale metabolic model of Selenomonas ruminantium L14, version 2.01. It holds 16 reactions and 18 genes.

reaction | equation | compartment | EC | gene rule | PMID
aconitase (half-reaction A, Citrate hydro-lyase) | Citrate <=> cis-Aconitate + H2O | cytosol | 4.2.1.3 | - | -
aconitase (half-reaction B, Isocitrate hydro-lyase) | cis-Aconitate + H2O <=> Isocitrate | cytosol | 4.2.1.3 | - | -
isocitrate dehydrogenase NAD irreversible | Isocitrate + NAD+ => 2-Oxoglutarate + CO2 + NADH | cytosol | - | - | -
isocitrate dehydrogenase (NADP) | Isocitrate + NADP+ <=> 2-Oxoglutarate + CO2 + NADPH | cytosol | 1.1.1.42 | - | -
2-oxoglutarate synthase (rev) | CO2 + Reduced ferredoxin + Succinyl-CoA <=> 2-Oxoglutarate + CoA + Oxidized ferredoxin + H+ | cytosol | 1.2.7.3 | Selenomonas_ruminantium_L14__.RAST.CDS.84 or Selenomonas_ruminantium_L14__.RAST.CDS.86 or Selenomonas_ruminantium_L14__.RAST.CDS.85 or Selenomonas_ruminantium_L14__.RAST.CDS.83 | -
Oxaloacetate synthase, reversible | Citrate + CoA + H+ <=> Acetyl-CoA + H2O + Oxaloacetate | cytosol | 2.3.3.1, 2.3.3.3, 4.1.3.7 | - | -
Malate Dehydrogenase | L-malate + NAD+ <=> H+ + NADH + Oxaloacetate | cytosol | 1.1.1.299, 1.1.1.37 | Selenomonas_ruminantium_L14__.RAST.CDS.1979 | -
phosphoenolpyruvate carboxykinase | ATP + Oxaloacetate <=> ADP + CO2 + Phosphoenolpyruvate | cytosol | 4.1.1.49 | Selenomonas_ruminantium_L14__.RAST.CDS.2704 or Selenomonas_ruminantium_L14__.RAST.CDS.2300 | -
succinate dehyrdogenase | FADH2 + Ubiquinone-8 <=> FAD + Ubiquinol-8 | cytosol | 1.3.99.1 | ((Selenomonas_ruminantium_L14__.RAST.CDS.1218 or Selenomonas_ruminantium_L14__.RAST.CDS.1758) and (Selenomonas_ruminantium_L14__.RAST.CDS.1217 or Selenomonas_ruminantium_L14__.RAST.CDS.1757)) or Selenomonas_ruminantium_L14__.RAST.CDS.1756 | -
fumarate reductase | Fumarate + Menaquinol 8 => Menaquinone 8 + Succinate | cytosol | 1.3.99.1 | (Selenomonas_ruminantium_L14__.RAST.CDS.1217 or Selenomonas_ruminantium_L14__.RAST.CDS.1757) or ((Selenomonas_ruminantium_L14__.RAST.CDS.2846 or Selenomonas_ruminantium_L14__.RAST.CDS.2849) and Selenomonas_ruminantium_L14__.RAST.CDS.1756 and unknown genes or ((Selenomonas_ruminantium_L14__.RAST.CDS.1217 or Selenomonas_ruminantium_L14__.RAST.CDS.1757) and (Selenomonas_ruminantium_L14__.RAST.CDS.1218 or Selenomonas_ruminantium_L14__.RAST.CDS.1758)) | -
succinate dehydrogenase | FAD + Succinate <=> FADH2 + Fumarate | cytosol | 1.3.5.2 | ((Selenomonas_ruminantium_L14__.RAST.CDS.1757 or Selenomonas_ruminantium_L14__.RAST.CDS.1217) and (Selenomonas_ruminantium_L14__.RAST.CDS.1218 or Selenomonas_ruminantium_L14__.RAST.CDS.1758) and Selenomonas_ruminantium_L14__.RAST.CDS.1756) or (Selenomonas_ruminantium_L14__.RAST.CDS.2849 or Selenomonas_ruminantium_L14__.RAST.CDS.2846) | -
fumarate reductase | 2-Demethylmenaquinol 8 + Fumarate => 2-Demethylmenaquinone 8 + Succinate | cytosol | 1.3.99.1 | (Selenomonas_ruminantium_L14__.RAST.CDS.1757 or Selenomonas_ruminantium_L14__.RAST.CDS.1217) or unknown genes and (Selenomonas_ruminantium_L14__.RAST.CDS.2849 or Selenomonas_ruminantium_L14__.RAST.CDS.2846) and Selenomonas_ruminantium_L14__.RAST.CDS.1756 and unknown genes or ((Selenomonas_ruminantium_L14__.RAST.CDS.1758 or Selenomonas_ruminantium_L14__.RAST.CDS.1218) and (Selenomonas_ruminantium_L14__.RAST.CDS.1757 or Selenomonas_ruminantium_L14__.RAST.CDS.1217)) | -
succinate dehydrogenase (irreversible) | Ubiquinone-8 + Succinate => Fumarate + Ubiquinol-8 | cytosol | 1.3.5.2 | (Selenomonas_ruminantium_L14__.RAST.CDS.1217 or Selenomonas_ruminantium_L14__.RAST.CDS.1757) or unknown genes and Selenomonas_ruminantium_L14__.RAST.CDS.1756 and (Selenomonas_ruminantium_L14__.RAST.CDS.2849 or Selenomonas_ruminantium_L14__.RAST.CDS.2846) and unknown genes or ((Selenomonas_ruminantium_L14__.RAST.CDS.1757 or Selenomonas_ruminantium_L14__.RAST.CDS.1217) and (Selenomonas_ruminantium_L14__.RAST.CDS.1758 or Selenomonas_ruminantium_L14__.RAST.CDS.1218)) | -
fumarate reductase | Fumarate + Ubiquinol-8 => Ubiquinone-8 + Succinate | cytosol | 1.3.99.1 | - | -
succinyl-CoA synthetase (ADP-forming) | ATP + CoA + Succinate <=> ADP + phosphate + Succinyl-CoA | cytosol | 6.2.1.5 | Selenomonas_ruminantium_L14__.RAST.CDS.529 and Selenomonas_ruminantium_L14__.RAST.CDS.530 | -
Fumarase | Fumarate + H2O <=> L-malate | cytosol | 4.2.1.2 | Selenomonas_ruminantium_L14__.RAST.CDS.1754 or Selenomonas_ruminantium_L14__.RAST.CDS.1755 | -

Genes: Selenomonas_ruminantium_L14__.RAST.CDS.1217, Selenomonas_ruminantium_L14__.RAST.CDS.1757, Selenomonas_ruminantium_L14__.RAST.CDS.2846, Selenomonas_ruminantium_L14__.RAST.CDS.2849, Selenomonas_ruminantium_L14__.RAST.CDS.1756, Selenomonas_ruminantium_L14__.RAST.CDS.1218, Selenomonas_ruminantium_L14__.RAST.CDS.1758, Selenomonas_ruminantium_L14__.RAST.CDS.1754, Selenomonas_ruminantium_L14__.RAST.CDS.1755, Selenomonas_ruminantium_L14__.RAST.CDS.1979, Selenomonas_ruminantium_L14__.RAST.CDS.84, Selenomonas_ruminantium_L14__.RAST.CDS.86, Selenomonas_ruminantium_L14__.RAST.CDS.85, Selenomonas_ruminantium_L14__.RAST.CDS.83, Selenomonas_ruminantium_L14__.RAST.CDS.2704, Selenomonas_ruminantium_L14__.RAST.CDS.2300, Selenomonas_ruminantium_L14__.RAST.CDS.529, Selenomonas_ruminantium_L14__.RAST.CDS.530